Cysteine and methionine metabolism - Acidovorax sp. JMULE5
KEGG pathway aciv00270
Organism: Acidovorax sp. JMULE5 (Prokaryotes > Bacteria > Betaproteobacteria > Acidovorax)
Derived from the reference map by orthology, which does not show that the pathway is active here.
Only part of this genome's gene assignments is listed here.
Class: Metabolism > Amino acid metabolism

Methionine degradation (module M00035, partly present)
1. L-Methionine => S-Adenosyl-L-methionine. Reaction R00177.
2. S-Adenosyl-L-methionine => S-Adenosyl-L-homocysteine. S-Adenosyl-L-methionine + DNA cytosine <=> S-Adenosyl-L-homocysteine + 5-Methylcytosine in DNA (R04858, EC 2.1.1.37). Catalysed by DNA (cytosine-5)-methyltransferase 1: EXV95_16340.
3. S-Adenosyl-L-homocysteine => L-Homocysteine. Reaction R00192.
4. L-Serine + L-Homocysteine => L-Cystathionine. L-Serine + L-Homocysteine <=> L-Cystathionine + H2O (R01290, EC 4.2.1.22). Catalysed by cystathionine beta-synthase: EXV95_22935.

Further reactions
* 5'-Methylthioadenosine => S-Methyl-5-thio-D-ribose 1-phosphate. 5'-Methylthioadenosine + Orthophosphate <=> Adenine + S-Methyl-5-thio-D-ribose 1-phosphate (R01402, EC 2.4.2.28). Catalysed by purine-nucleoside/S-methyl-5'-thioadenosine phosphorylase / adenosine deaminase: pgeF (EXV95_05035).
* L-Aspartate => 4-Phospho-L-aspartate. ATP + L-Aspartate <=> ADP + 4-Phospho-L-aspartate (R00480, EC 2.7.2.4). Catalysed by aspartate kinase: EXV95_04205.
* 4-Phospho-L-aspartate => L-Aspartate 4-semialdehyde. L-Aspartate 4-semialdehyde + Orthophosphate + NADP+ <=> 4-Phospho-L-aspartate + NADPH + H+ (R02291, EC 1.2.1.11). Catalysed by aspartate-semialdehyde dehydrogenase: asd (EXV95_09450).
* L-Homoserine <=> O-Succinyl-L-homoserine. Succinyl-CoA + L-Homoserine <=> CoA + O-Succinyl-L-homoserine (R01777, EC 2.3.1.46). Catalysed by homoserine O-acetyltransferase/O-succinyltransferase: EXV95_16235.
* L-Homocysteine => L-Methionine. 5-Methyltetrahydropteroyltri-L-glutamate + L-Homocysteine <=> Tetrahydropteroyltri-L-glutamate + L-Methionine (R04405, EC 2.1.1.14). Catalysed by 5-methyltetrahydropteroyltriglutamate--homocysteine methyltransferase: metE (EXV95_05220).
* L-Serine <=> O-Acetyl-L-serine. L-Serine + Acetyl-CoA <=> O-Acetyl-L-serine + CoA (R00586, EC 2.3.1.30). Catalysed by serine O-acetyltransferase: cysE (EXV95_24520).
* L-Homoserine => O-Acetyl-L-homoserine. Acetyl-CoA + L-Homoserine <=> CoA + O-Acetyl-L-homoserine (R01776, EC 2.3.1.31). Catalysed by homoserine O-acetyltransferase/O-succinyltransferase: EXV95_16235.
* 2-Oxobutanoate <=> (S)-2-Aminobutanoate. (S)-2-Aminobutanoate + 2-Oxoglutarate <=> 2-Oxobutanoate + L-Glutamate (R10991, EC 2.6.1.42). Catalysed by branched-chain amino acid aminotransferase: EXV95_17975.
* O-Phospho-L-serine <=> 3-Phosphonooxypyruvate. O-Phospho-L-serine + 2-Oxoglutarate <=> 3-Phosphonooxypyruvate + L-Glutamate (R04173, EC 2.6.1.52). Catalysed by phosphoserine aminotransferase: serC (EXV95_06510).
* O-Acetyl-L-serine => S-Sulfo-L-cysteine. O-Acetyl-L-serine + Thiosulfate <=> S-Sulfo-L-cysteine + Acetate (R03132, EC 2.5.1.144). Catalysed by S-sulfo-L-cysteine synthase (O-acetyl-L-serine-dependent): cysM (EXV95_23985).

Modules complete in this genome
* Cysteine biosynthesis, serine => cysteine (M00021)
